Valine, leucine and isoleucine biosynthesis in Cupriavidus basilensis
Subsystem of KBase model GCF_000832305.1, a genome-scale metabolic model of Cupriavidus basilensis. It holds 10 reactions and 20 genes.
The model file names no subsystems; reactions are grouped by the subsystem or pathway that their identifiers have in BiGG, VMH, KEGG or MetaCyc, so a group may be only a fragment of its pathway.

reaction | equation | compartment | EC | gene rule | PMID
(S)-2-Aceto-2-hydroxybutanoate:NADP+ oxidoreductase (isomerizing) | 2-Aceto-2-hydroxybutanoate <-> (R)-3-Hydroxy-3-methyl-2-oxopentanoate | cytosol | 1.1.1.86, 5.4.99.3 | RR42_RS05445 | -
(R)-2,3-Dihydroxy-3-methylpentanoate:NADP+ oxidoreductase (isomerizing) | NADP + 2,3-Dihydroxy-3-methylvalerate <-> NADPH + H+ + (R)-3-Hydroxy-3-methyl-2-oxopentanoate | cytosol | 1.1.1.86 | RR42_RS05445 | -
L-Valine:pyruvate aminotransferase | Pyruvate + L-Valine <-> L-Alanine + 3-Methyl-2-oxobutanoate | cytosol | 2.6.1.66 | RR42_RS15580 | -
acetyl-CoA:3-methyl-2-oxobutanoate C-acetyltransferase (thioester-hydrolysing, carboxymethyl-forming) | H2O + Acetyl-CoA + 3-Methyl-2-oxobutanoate -> CoA + H+ + 2-Isopropylmalate | cytosol | 2.3.3.13, 4.1.3.12 | RR42_RS21205 and RR42_RS05465 | -
2-Isopropylmalate hydro-lyase | 2-Isopropylmalate <-> H2O + 2-Isopropylmaleate | cytosol | 4.2.1.33 | (RR42_RS22775 and RR42_RS24180 and RR42_RS21080 and RR42_RS01535 and RR42_RS14390) or (RR42_RS01530 and RR42_RS21085 and RR42_RS14400 and RR42_RS24175 and RR42_RS22770 and RR42_RS33965) or (RR42_RS01530 and RR42_RS21085 and RR42_RS22775 and RR42_RS24180 and RR42_RS14400 and RR42_RS21080 and RR42_RS24175 and RR42_RS22770 and RR42_RS01535 and RR42_RS33965 and RR42_RS14390) | -
3-Isopropylmalate hydro-lyase | 3-Isopropylmalate <-> H2O + 2-Isopropylmaleate | cytosol | 4.2.1.33 | (RR42_RS22775 and RR42_RS24180 and RR42_RS21080 and RR42_RS01535 and RR42_RS14390) or (RR42_RS01530 and RR42_RS21085 and RR42_RS14400 and RR42_RS24175 and RR42_RS22770 and RR42_RS33965) or (RR42_RS01530 and RR42_RS21085 and RR42_RS22775 and RR42_RS24180 and RR42_RS14400 and RR42_RS21080 and RR42_RS24175 and RR42_RS01535 and RR42_RS22770 and RR42_RS33965 and RR42_RS14390) | -
3-Isopropylmalate:NAD+ oxidoreductase | NAD + 3-Isopropylmalate <-> NADH + H+ + 2-isopropyl-3-oxosuccinate | cytosol | 1.1.1.85 | RR42_RS14385 | -
L-Isoleucine:NAD+ oxidoreductase(deaminating) | H2O + NAD + L-Isoleucine <-> NADH + NH3 + H+ + 3MOP | cytosol | 1.4.1.9 | RR42_RS10345 and RR42_RS22850 | -
(R)-2,3-Dihydroxy-3-methylpentanoate hydro-lyase | 2,3-Dihydroxy-3-methylvalerate -> H2O + 3MOP | cytosol | 4.2.1.9 | RR42_RS31070 and RR42_RS16210 | -
(R)-2,3-Dihydroxy-3-methylbutanoate:NADP+ oxidoreductase (isomerizing) | NADP + 2,3-Dihydroxy-isovalerate <-> NADPH + H+ + 2-Oxo-3-hydroxyisovalerate | cytosol | 1.1.1.86 | RR42_RS05445 | -

Genes: RR42_RS21205, RR42_RS05465, RR42_RS05445, RR42_RS15580, RR42_RS22775, RR42_RS24180, RR42_RS21080, RR42_RS01535, RR42_RS14390, RR42_RS01530, RR42_RS21085, RR42_RS14400, RR42_RS24175, RR42_RS22770, RR42_RS33965, RR42_RS14385, RR42_RS10345, RR42_RS22850, RR42_RS31070, RR42_RS16210